bin22.fa_assembly.RAST.mdl (vicru93/Community-scale-metabolic-modelling-in-AD): Transport, Inner Membrane
Organism: an organism or community that the file does not name
13 reactions and 50 genes.
The model file names no subsystems; reactions are grouped by the subsystem or pathway that their identifiers have in BiGG, VMH, KEGG or MetaCyc, so a group may be only a fragment of its pathway.

1. Na+/Proline-L symporter (rxn05221_c0)
   L-Proline [extracellular space] + Na+ [extracellular space] ⇌ L-Proline [cytosol] + Na+ [cytosol]
   Genes: bin22.fa_assembly.RAST.CDS.2159 and bin22.fa_assembly.RAST.CDS.2159_mRNA

2. nonpolar-amino-acid-transporting ATPase (rxn05161_c0), EC 3.6.3.22
   H2O [cytosol] + ATP [cytosol] + L-Leucine [extracellular space] → ADP [cytosol] + Phosphate [cytosol] + H+ [cytosol] + L-Leucine [cytosol]
   Genes: bin22.fa_assembly.RAST.CDS.1930 and bin22.fa_assembly.RAST.CDS.1697_mRNA and bin22.fa_assembly.RAST.CDS.1697 and bin22.fa_assembly.RAST.CDS.2517_mRNA and bin22.fa_assembly.RAST.CDS.1927_mRNA and bin22.fa_assembly.RAST.CDS.2806_mRNA and bin22.fa_assembly.RAST.CDS.81 and bin22.fa_assembly.RAST.CDS.2807 and bin22.fa_assembly.RAST.CDS.80 and bin22.fa_assembly.RAST.CDS.2806 and bin22.fa_assembly.RAST.CDS.1952_mRNA and bin22.fa_assembly.RAST.CDS.82_mRNA and bin22.fa_assembly.RAST.CDS.1927 and bin22.fa_assembly.RAST.CDS.2809_mRNA and bin22.fa_assembly.RAST.CDS.1926_mRNA and bin22.fa_assembly.RAST.CDS.1929 and bin22.fa_assembly.RAST.CDS.2808_mRNA and bin22.fa_assembly.RAST.CDS.2807_mRNA and bin22.fa_assembly.RAST.CDS.1928 and bin22.fa_assembly.RAST.CDS.1930_mRNA and bin22.fa_assembly.RAST.CDS.1952 and bin22.fa_assembly.RAST.CDS.1928_mRNA and bin22.fa_assembly.RAST.CDS.2517 and bin22.fa_assembly.RAST.CDS.2808 and bin22.fa_assembly.RAST.CDS.80_mRNA and bin22.fa_assembly.RAST.CDS.1926 and bin22.fa_assembly.RAST.CDS.81_mRNA and bin22.fa_assembly.RAST.CDS.2809 and bin22.fa_assembly.RAST.CDS.82 and bin22.fa_assembly.RAST.CDS.1929_mRNA

3. nonpolar-amino-acid-transporting ATPase (rxn05219_c0), EC 3.6.3.22
   H2O [cytosol] + ATP [cytosol] + L-Methionine [extracellular space] → ADP [cytosol] + Phosphate [cytosol] + L-Methionine [cytosol] + H+ [cytosol]
   Genes: bin22.fa_assembly.RAST.CDS.2777_mRNA and bin22.fa_assembly.RAST.CDS.2777

4. D-serine transport via proton symport (rxn05649_c0), EC 2.A.3.1.-
   H+ [extracellular space] + D-Serine [extracellular space] ⇌ H+ [cytosol] + D-Serine [cytosol]
   Genes: bin22.fa_assembly.RAST.CDS.97_mRNA and bin22.fa_assembly.RAST.CDS.2742_mRNA and bin22.fa_assembly.RAST.CDS.97 and bin22.fa_assembly.RAST.CDS.2742

5. allantoin transport in via proton symport (rxn05682_c0)
   H+ [extracellular space] + Allantoin [extracellular space] ⇌ H+ [cytosol] + Allantoin [cytosol]
   Genes: bin22.fa_assembly.RAST.CDS.1520 and bin22.fa_assembly.RAST.CDS.1520_mRNA

6. D-galacturonate transport via proton symport, reversible (rxn05673_c0), EC 2.A.1.14.-
   H+ [extracellular space] + D-Galacturonate [extracellular space] ⇌ H+ [cytosol] + D-Galacturonate [cytosol]
   Genes: bin22.fa_assembly.RAST.CDS.372_mRNA and bin22.fa_assembly.RAST.CDS.372

7. D-alanine transport via proton symport (rxn05494_c0), EC 2.A.3.1.-
   H+ [extracellular space] + D-Alanine [extracellular space] ⇌ H+ [cytosol] + D-Alanine [cytosol]
   Genes: bin22.fa_assembly.RAST.CDS.97_mRNA and bin22.fa_assembly.RAST.CDS.2742_mRNA and bin22.fa_assembly.RAST.CDS.97 and bin22.fa_assembly.RAST.CDS.2742

8. cytosine transport in via proton symport (rxn05527_c0)
   H+ [extracellular space] + Cytosine [extracellular space] ⇌ H+ [cytosol] + Cytosine [cytosol]
   Genes: bin22.fa_assembly.RAST.CDS.1520 and bin22.fa_assembly.RAST.CDS.1520_mRNA

9. Glycine betaine transport via ABC system (rxn05181_c0), EC 3.A.1.12.-
   H2O [cytosol] + ATP [cytosol] + BET [extracellular space] → ADP [cytosol] + Phosphate [cytosol] + H+ [cytosol] + BET [cytosol]
   Genes: bin22.fa_assembly.RAST.CDS.8 and bin22.fa_assembly.RAST.CDS.9 and bin22.fa_assembly.RAST.CDS.2514

10. nonpolar-amino-acid-transporting ATPase (rxn05168_c0), EC 3.6.3.22
   H2O [cytosol] + ATP [cytosol] + L-Valine [extracellular space] → ADP [cytosol] + Phosphate [cytosol] + H+ [cytosol] + L-Valine [cytosol]
   Genes: bin22.fa_assembly.RAST.CDS.1930 and bin22.fa_assembly.RAST.CDS.1697_mRNA and bin22.fa_assembly.RAST.CDS.1697 and bin22.fa_assembly.RAST.CDS.2517_mRNA and bin22.fa_assembly.RAST.CDS.1927_mRNA and bin22.fa_assembly.RAST.CDS.2806_mRNA and bin22.fa_assembly.RAST.CDS.81 and bin22.fa_assembly.RAST.CDS.2807 and bin22.fa_assembly.RAST.CDS.80 and bin22.fa_assembly.RAST.CDS.2806 and bin22.fa_assembly.RAST.CDS.1952_mRNA and bin22.fa_assembly.RAST.CDS.82_mRNA and bin22.fa_assembly.RAST.CDS.1927 and bin22.fa_assembly.RAST.CDS.2809_mRNA and bin22.fa_assembly.RAST.CDS.1926_mRNA and bin22.fa_assembly.RAST.CDS.1929 and bin22.fa_assembly.RAST.CDS.2808_mRNA and bin22.fa_assembly.RAST.CDS.2807_mRNA and bin22.fa_assembly.RAST.CDS.1928 and bin22.fa_assembly.RAST.CDS.1930_mRNA and bin22.fa_assembly.RAST.CDS.1952 and bin22.fa_assembly.RAST.CDS.1928_mRNA and bin22.fa_assembly.RAST.CDS.2517 and bin22.fa_assembly.RAST.CDS.2808 and bin22.fa_assembly.RAST.CDS.80_mRNA and bin22.fa_assembly.RAST.CDS.1926 and bin22.fa_assembly.RAST.CDS.81_mRNA and bin22.fa_assembly.RAST.CDS.2809 and bin22.fa_assembly.RAST.CDS.82 and bin22.fa_assembly.RAST.CDS.1929_mRNA

11. Adenosylcobalamin transport via ABC system (periplasm) (rxn08070_c0), EC 3.6.3.33
   H2O [cytosol] + ATP [cytosol] + Calomide [extracellular space] → ADP [cytosol] + Phosphate [cytosol] + H+ [cytosol] + Calomide [cytosol]
   Genes: bin22.fa_assembly.RAST.CDS.779_mRNA and bin22.fa_assembly.RAST.CDS.779 and bin22.fa_assembly.RAST.CDS.780

12. D-alanyl-D-alanine (DalaDala) transport via ABC system (periplasm) (rxn08098_c0), EC 3.6.3.23
   H2O [cytosol] + ATP [cytosol] + Ala-Ala [extracellular space] → ADP [cytosol] + Phosphate [cytosol] + H+ [cytosol] + Ala-Ala [cytosol]
   Genes: bin22.fa_assembly.RAST.CDS.504 and bin22.fa_assembly.RAST.CDS.504_mRNA

13. INSt2r (rxn05316_c0)
   H+ [cytosol] + Inosine [cytosol] → H+ [extracellular space] + Inosine [extracellular space]